One subsystem of AGORA2 Enterococcus faecalis TX1341, a genome-scale metabolic model of Enterococcus faecalis TX1341, version 2.01: 14 reactions and 19 genes.

- L-aspartate + ATP -> 4-Phospho-L-aspartate + ADP in the cytosol. aspartate kinase, irreversible, encoded by 749514.3.1470.peg.
- L-Aspartate 4-semialdehyde + NADP+ + phosphate <-> 4-Phospho-L-aspartate + H+ + NADPH in the cytosol. aspartate-semialdehyde dehydrogenase (EC 1.2.1.11), encoded by 749514.3.2679_2.peg. MetaNetX MNXR832.
- Choline + NAD+ -> betaine aldehyde + H+ + NADH in the cytosol. choline dehydrogenase (EC 1.1.1.-, 1.1.1.1), encoded by WP_002410171.1 or HMPREF9517_RS10605 or HMPREF9517_RS13385 or HMPREF9517_RS05545 or WP_002410646.1. Rhea 33054; KEGG R08557; MetaNetX MNXR96697.
- Hydrogen sulfide + L-serine -> L-cysteine + H2O in the cytosol. L-Serine hydro-lyase (adding homocysteine), encoded by HMPREF9517_RS11030. MetaNetX MNXR35532.
- S-Aminomethyldihydrolipoylprotein + 5,6,7,8-Tetrahydrofolate -> Dihydrolipolprotein + 5,10-Methylenetetrahydrofolate + Ammonium in the cytosol. glycine cleavage complex (EC 2.1.2.10), encoded by (unknown gene and HMPREF9517_RS17365) or (HMPREF9517_RS13600 or WP_002410593.1). MetaNetX MNXR82977.
- Dihydrolipolprotein + NAD+ -> H+ + Lipoylprotein + NADH in the cytosol. glycine-cleavage complex (EC 1.8.1.4), encoded by (unknown gene and HMPREF9517_RS17365) or (HMPREF9517_RS17365 and unknown genes. MetaNetX MNXR2572.
- L-serine + 5,6,7,8-Tetrahydrofolate -> Glycine + H2O + 5,10-Methylenetetrahydrofolate in the cytosol. glycine hydroxymethyltransferase, encoded by 749514.3.666.peg.
- L-homoserine + NAD+ <-> L-Aspartate 4-semialdehyde + H+ + NADH in the cytosol. homoserine dehydrogenase (NADH) (EC 1.1.1.3), encoded by 749514.3.2764.peg. MetaNetX MNXR3044.
- L-homoserine + NADP+ <-> L-Aspartate 4-semialdehyde + H+ + NADPH in the cytosol. homoserine dehydrogenase (NADPH) (EC 1.1.1.3), encoded by 749514.3.2764.peg. MetaNetX MNXR3045.
- ATP + L-homoserine -> ADP + H+ + O-phosphonato-L-homoserine(2-) in the cytosol. homoserine kinase (EC 2.7.1.39), encoded by 749514.3.2766_6.peg. Rhea 13988; KEGG R01771; MetaNetX MNXR100737.
- H2O + O-phosphonato-L-homoserine(2-) -> phosphate + L-threonine in the cytosol. Threonine Synthase (EC 4.2.3.1), encoded by 749514.3.2765.peg. KEGG R01466; MetaNetX MNXR104846.
- L-threonine -> 2-Oxobutanoate + Ammonium in the cytosol. L-Threonine Deaminase (EC 4.3.1.19), encoded by 749514.3.693_1.peg. KEGG R00996; MetaNetX MNXR104714.
- 3-Phospho-D-glycerate + NAD+ <-> 3-phosphonatooxypyruvate(3-) + H+ + NADH in the cytosol. 3-Phospho-D-glycerateNAD+ 2-oxidoreductase (EC 1.1.1.95), encoded by 749514.3.113.peg or 749514.3.2096.peg. MetaNetX MNXR4184.
- Pyruvate + L-serine <-> L-alanine + 3-hydroxypyruvate in the cytosol. serine-pyruvate aminotransferase (EC 2.6.1.51), encoded by HMPREF9517_RS04220 and HMPREF9517_RS04220. KEGG R00585; MetaNetX MNXR104504.

Subsystem: Glycine, serine, alanine, and threonine metabolism